One subsystem of EMBL GEMs Culturomica massiliensis Marseille P2698, a genome-scale metabolic model of Culturomica massiliensis Marseille P2698: 8 reactions and 7 genes.
The model file names no subsystems; reactions are grouped by the subsystem or pathway that their identifiers have in BiGG, VMH, KEGG or MetaCyc, so a group may be only a fragment of its pathway.

- Acetyl-CoA + H2O + 2,3,4,5-Tetrahydrodipicolinate -> CoA + N Acetyl L 2 amino 6 oxopimelate in the cytosol. Tetrahydrodipicolinate acetyltransferase (EC 2.3.1.-, 2.3.1.89), encoded by WP_068689885.1.
- L-Glutamate + N Acetyl L 2 amino 6 oxopimelate -> 2-Oxoglutarate + N6 Acetyl LL 2 6 diaminopimelate in the cytosol. Acetyl L L diaminopimelate aminotransferase, no gene assigned.
- H2O + N6 Acetyl LL 2 6 diaminopimelate <-> LL-2,6-Diaminoheptanedioate + Acetate in the cytosol. N6 acetyl LL 2 6 diaminoheptanedioate amidohydrolase, encoded by WP_068689194.1.
- L-Glutamine + 5-[(5-phospho-1-deoxyribulos-1-ylamino)methylideneamino]-1-(5-phosphoribosyl)imidazole-4-carboxamide -> 5-Amino-1-(5-Phospho-D-ribosyl)imidazole-4-carboxamide + D-erythro-1-(Imidazol-4-yl)glycerol 3-phosphate + L-Glutamate + 2 H+ in the cytosol. Imidazole glycerol 3 phosphate synthase (EC 2.4.2.-, 4.1.3.-, 4.3.2.), encoded by WP_068690645.1.
- L-Glutamate + 3-(Imidazol-4-yl)-2-oxopropyl phosphate -> 2-Oxoglutarate + H+ + L-Histidinol phosphate in the cytosol. Histidinol phosphate transaminase (EC 2.6.1.9), encoded by WP_021987567.1.
- H2O + 4-Imidazolone-5-propanoate -> N-Formimidoyl-L-glutamate in the cytosol. Imidazolonepropionase (EC 3.5.2, 3.5.2.7), encoded by WP_068692112.1.
- H+ + H2O + 1-(5-Phosphoribosyl)-AMP -> 1-(5-Phosphoribosyl)-5-[(5-phosphoribosylamino)methylideneamino]imidazole-4-carboxamide in the cytosol. Phosphoribosyl AMP cyclohydrolase (EC 3.5.4.19), encoded by WP_068692251.1.
- L-Aspartate + 2-keto-4-methylthiobutyrate -> L-Methionine + Oxaloacetate in the cytosol. 2 keto 4 methylthiobutyrate transamination, encoded by WP_068691415.1.

Subsystem: Amino acids and related molecules